940296.3 (emmamglass/PATHGENN): Fructose and mannose metabolism
Organism: Neisseria gonorrhoeae TCDC-NG08107
5 reactions and 6 genes.
The model file names no subsystems; reactions are grouped by the subsystem or pathway that their identifiers have in BiGG, VMH, KEGG or MetaCyc, so a group may be only a fragment of its pathway.
The model names genes by KEGG entries, such as dat:HRM2_08670. These are probably homologs, not this organism's own genes.

1. Protein-N(pai)-phosphohistidine:sugar N(pai)-phosphotransferase, EC 2.7.1.69
   D-Mannitol + Protein N-pros-phosphohistidine ⇌ Protein histidine + 1-O-phosphonato-D-mannitol  (cytosol)
   Genes: dat:HRM2_08670

2. Protein-N(pai)-phosphohistidine:sugar N(pai)-phosphotransferase, EC 2.7.1.69
   D-Fructose + Protein N-pros-phosphohistidine ⇌ D-fructose-1-phosphate + Protein histidine  (cytosol)
   Genes: pra:PALO_11160

3. D-Fructose 1-phosphate D-glyceraldehyde-3-phosphate-lyase, EC 4.1.2.13
   D-fructose-1-phosphate ⇌ D-Glyceraldehyde + Glycerone-phosphate  (cytosol)
   Genes: ngo:NGO0034

4. Protein-N(pai)-phosphohistidine:sugar N(pai)-phosphotransferase, EC 2.7.1.69
   beta-D-Mannose + Protein N-pros-phosphohistidine ⇌ D-mannose-6-phosphate + Protein histidine  (cytosol)
   Genes: ngk:NGK_2200

5. Mannose-1-Phosphate Guanylyltransferase, EC 2.7.7.13
   D-Mannose1-phosphate + GTP → GDP-mannose + PPi  (cytosol)
   Genes: nde:NIDE3388 or ful:C4N20_04100

Genes: dat:HRM2_08670, nde:NIDE3388, ful:C4N20_04100, pra:PALO_11160, ngk:NGK_2200, ngo:NGO0034